KBase model GCF_000023065.1: Citric Acid Cycle
Organism: Tolumonas auensis DSM 9187
3 reactions and 6 genes.
The model file names no subsystems; reactions are grouped by the subsystem or pathway that their identifiers have in BiGG, VMH, KEGG or MetaCyc, so a group may be only a fragment of its pathway.

1. fumarate reductase, EC 1.3.99.1
   Fumarate + 2-Demethylmenaquinol 8 <=> Succinate + 2-Demethylmenaquinone 8  (cytosol)
   Genes: TOLA_RS12680 or (TOLA_RS12690 and TOLA_RS12695 and TOLA_RS12995) or (TOLA_RS12685 and TOLA_RS12680)

2. fumarate reductase, EC 1.3.99.1
   Fumarate + Menaquinol 8 <=> Succinate + Menaquinone 8  (cytosol)
   Genes: TOLA_RS12680 or (TOLA_RS12690 and TOLA_RS12695 and TOLA_RS12995) or (TOLA_RS12685 and TOLA_RS12680)

3. Malate dehydrogenase (menaquinone 8 as acceptor), EC 1.1.99.16
   L-Malate + Menaquinone 8 => Oxaloacetate + Menaquinol 8  (cytosol)
   Genes: TOLA_RS07700